Organism: Saccharomyces cerevisiae
Category: Metabolic

Summary
The biosynthesis of cardiolipin (CL) begins in the endoplasmic reticulum. Glycerone phosphate interacts with an NADPH resulting in the release of NADP and glycerol 3-phosphate. Glycerol 3-phosphate reacts with glycerol-3-phosphate O-acyltransferase resulting in the release of 1-acyl-sn-glycerol 3-phosphate (lysophosphatidic acid or LysoPA). The resulting compound reacts with an acyl-CoA via lysophosphatidate acyltransferase, resulting in the release of a phosphatidic acid (PA or 1,2-diacyl-sn-glycerol 3-phosphate). Phosphatidic acid is transported to the mitochondrial outer membrane. Once in, it gets transported into the mitochondrial inner membrane. The phosphatidic acid reacts with cytidine triphosphate through a phosphatidate cytidyltransferase resulting in the release of a CDP-diacylglycerol (CDP-DG). The resulting compound reacts with a glycerol 3-phosphate through a CDP-diacylglycerol-glycerol-3-phosphate 3-phosphatidyltransferase resulting in the release of cytidine monophosphate and phosphatidylglycerophosphate (PGP). PGP reacts with phosphatidylglycerophosphatase GEP4 resulting in the release of phosphatidylglycerol (PG). PG reacts with a CDP-DG through a cardiolipin synthase resulting in the release of CL and cytidine monophosphate. Cardiolipin remodelling begins with the removal of an acyl chain to form 1-monolysocardiolipin (1-MLCL) via the lipase Cld1p. This is followed by the enzyme Taz1p transferring an acyl chain from a phospholipid (e.g. phosphatidylcholine) to reform cardiolipin.

Reactions and transport
1. Hydrogen Ion + Glycerone phosphate + NADPH => NADP + Glycerol 3-phosphate
2. (2E)-Hexadecenoyl-CoA + Glycerol 3-phosphate => Coenzyme A + 1-palmitoylglycerol 3-phosphate; catalyst: Glycerol-3-phosphate O-acyltransferase (GPT2, SCT1)
3. Palmityl-CoA + 1-palmitoylglycerol 3-phosphate => Coenzyme A + PA(10:0/14:1(11Z)); catalyst: oleoyl-CoA: lysophosphatidate acyltransferase (LOA1, ALE1, TGL4, SLC1, TGL5)
4. Transport: PA(10:0/14:1(11Z)) [Endoplasmic Reticulum] => PA(10:0/14:1(11Z)) [Mitochondrial Outer Membrane]; transporter: ERMES COMPLEX (MMM1, MDM12, MDM10, MDM34)
5. Transport: PA(10:0/14:1(11Z)) [Mitochondrial Outer Membrane] => PA(10:0/14:1(11Z)) [Inner Membrane]; transporter: Ups1/Mdm35p heterodimer (UPS1, MDM35)
6. Cytidine triphosphate + Hydrogen Ion + PA(10:0/14:1(11Z)) => CDP-DG(10:0/14:1(11Z)) + Pyrophosphate; catalyst: Phosphatidate cytidylyltransferase (CDS1, TAM41); EC 2.7.7.41
7. CDP-DG(10:0/14:1(11Z)) + Glycerol 3-phosphate => Cytidine monophosphate + PGP(16:0/16:0) + Hydrogen Ion; catalyst: CDP-diacylglycerol--glycerol-3-phosphate 3-phosphatidyltransferase (PGS1); EC 2.7.8.5
8. Water + PGP(16:0/16:0) => PG(16:0/16:0) + Phosphate; catalyst: Phosphatidylglycerophosphatase GEP4, mitochondrial (GEP4); EC 3.1.3.27
9. PG(16:0/16:0) + CDP-DG(18:1(9Z)/28:0) => Cytidine monophosphate + Hydrogen Ion + CL(10:0/14:1(11Z)/18:1(9Z)/28:0); catalyst: Cardiolipin synthase (CMP-forming) (CRD1); EC 2.7.8.41
10. CL(10:0/14:1(11Z)/18:1(9Z)/28:0) => CL(10:0/14:1(11Z)/18:1(9Z)/28:0) (the change is not specified)
11. CL(10:0/14:1(11Z)/18:1(9Z)/28:0) => 1-MLCL(0:0/16:0/16:0/16:0); catalyst: lipase Cldp1 (CENPK1137D_3078)
12. 1-MLCL(0:0/16:0/16:0/16:0) => 2-MLCL(16:0/16:0/16:0/0:0)
13. 2-MLCL(16:0/16:0/16:0/0:0) => 2-MLCL(16:0/16:0/16:0/0:0) (the change is not specified)
14. 2-MLCL(16:0/16:0/16:0/0:0) => CL(10:0/14:1(11Z)/18:1(9Z)/28:0); catalyst: transacylase Taz1p (CENPK1137D_1833)

Proteins
Glycerol-3-phosphate O-acyltransferase 2 (GPT2, P36148); Glycerol-3-phosphate O-acyltransferase 1 (SCT1, P32784); acyl-CoA:lyso-phospholipid acyltransferase (ALE1, Q08548); Probable 1-acyl-sn-glycerol-3-phosphate acyltransferase (SLC1, P33333); Lipase 4 (TGL4, P36165); Lysophosphatidic acid:oleoyl-CoA acyltransferase 1 (LOA1, Q06508); Lipase 5 (TGL5, Q12043); CDP-diacylglycerol--glycerol-3-phosphate 3-phosphatidyltransferase (PGS1, P25578); Phosphatidate cytidylyltransferase, mitochondrial (TAM41, P53230); Phosphatidylglycerophosphatase GEP4, mitochondrial (GEP4, P38812); Protein UPS1, mitochondrial (UPS1, Q05776); Mitochondrial distribution and morphology protein 34 (MDM34, P53083); Phosphatidate cytidylyltransferase (CDS1, P38221); Mitochondrial distribution and morphology protein 35 (MDM35, O60200); Maintenance of mitochondrial morphology protein 1 (MMM1, P41800); Mitochondrial distribution and morphology protein 10 (MDM10, P18409); Mitochondrial distribution and morphology protein 12 (MDM12, Q92328); Cardiolipin synthase (CMP-forming) (CRD1, Q07560); lipase Cldp1 (CENPK1137D_3078, N1P9W4); transacylase Taz1p (CENPK1137D_1833, N1NWI7)

Metabolites
(2E)-Hexadecenoyl-CoA; 1-MLCL(0:0/16:0/16:0/16:0); 1-palmitoylglycerol 3-phosphate; 2-MLCL(16:0/16:0/16:0/0:0); CDP-DG(10:0/14:1(11Z)); CDP-DG(18:1(9Z)/28:0); CL(10:0/14:1(11Z)/18:1(9Z)/28:0); Coenzyme A; Cytidine monophosphate; Cytidine triphosphate; Glycerol 3-phosphate; Glycerone phosphate; Hydrogen Ion; NADP; NADPH; PA(10:0/14:1(11Z)); PG(16:0/16:0); PGP(16:0/16:0); Palmityl-CoA; Phosphate; Pyrophosphate; Water

Pathway: Cardiolipin Biosynthesis CL(10:0/14:1(11Z)/18:1(9Z)/28:0) (SMP0003625, PW004423)